Cardiolipin Biosynthesis CL(12:0/12:0/20:1(13Z)/26:1(11Z)) (SMP0005287, PW006085)

Organism: Saccharomyces cerevisiae
Category: Metabolite Pathway / Metabolic

Summary:
The biosynthesis of cardiolipin (CL) begins in the endoplasmic reticulum. Glycerone phosphate interacts with an NADPH resulting in the release of NADP and glycerol 3-phosphate. Glycerol 3-phosphate reacts with glycerol-3-phosphate O-acyltransferase resulting in the release of 1-acyl-sn-glycerol 3-phosphate (lysophosphatidic acid or LysoPA). The resulting compound reacts with an acyl-CoA via lysophosphatidate acyltransferase, resulting in the release of a phosphatidic acid (PA or 1,2-diacyl-sn-glycerol 3-phosphate). Phosphatidic acid is transported to the mitochondrial outer membrane. Once in, it gets transported into the mitochondrial inner membrane. The phosphatidic acid reacts with cytidine triphosphate through a phosphatidate cytidyltransferase resulting in the release of a CDP-diacylglycerol (CDP-DG). The resulting compound reacts with a glycerol 3-phosphate through a CDP-diacylglycerol-glycerol-3-phosphate 3-phosphatidyltransferase resulting in the release of cytidine monophosphate and phosphatidylglycerophosphate (PGP). PGP reacts with phosphatidylglycerophosphatase GEP4 resulting in the release of phosphatidylglycerol (PG). PG reacts with a CDP-DG through a cardiolipin synthase resulting in the release of CL and cytidine monophosphate. Cardiolipin remodelling begins with the removal of an acyl chain to form 1-monolysocardiolipin (1-MLCL) via the lipase Cld1p. This is followed by the enzyme Taz1p transferring an acyl chain from a phospholipid (e.g. phosphatidylcholine) to reform cardiolipin.

Proteins:
Glycerol-3-phosphate O-acyltransferase 2 (GPT2, P36148); Glycerol-3-phosphate O-acyltransferase 1 (SCT1, P32784); acyl-CoA:lyso-phospholipid acyltransferase (ALE1, Q08548); Probable 1-acyl-sn-glycerol-3-phosphate acyltransferase (SLC1, P33333); Lipase 4 (TGL4, P36165); Lysophosphatidic acid:oleoyl-CoA acyltransferase 1 (LOA1, Q06508); Lipase 5 (TGL5, Q12043); CDP-diacylglycerol--glycerol-3-phosphate 3-phosphatidyltransferase (PGS1, P25578); Phosphatidate cytidylyltransferase, mitochondrial (TAM41, P53230); Phosphatidylglycerophosphatase GEP4, mitochondrial (GEP4, P38812); Protein UPS1, mitochondrial (UPS1, Q05776); Mitochondrial distribution and morphology protein 34 (MDM34, P53083); Phosphatidate cytidylyltransferase (CDS1, P38221); Mitochondrial distribution and morphology protein 35 (MDM35, O60200); Maintenance of mitochondrial morphology protein 1 (MMM1, P41800); Mitochondrial distribution and morphology protein 10 (MDM10, P18409); Mitochondrial distribution and morphology protein 12 (MDM12, Q92328); Cardiolipin synthase (CMP-forming) (CRD1, Q07560); lipase Cldp1 (CENPK1137D_3078, N1P9W4); transacylase Taz1p (CENPK1137D_1833, N1NWI7)

Metabolites:
(2E)-Hexadecenoyl-CoA; 1-MLCL(0:0/12:0/12:0/20:1(13Z)); 1-palmitoylglycerol 3-phosphate; 2-MLCL(16:0/16:0/16:0/0:0); CDP-DG(12:0/12:0); CDP-DG(20:1(13Z)/26:1(11Z)); CL(12:0/12:0/20:1(13Z)/26:1(11Z)); Coenzyme A; Cytidine monophosphate; Cytidine triphosphate; Glycerol 3-phosphate; Glycerone phosphate; Hydrogen Ion; NADP; NADPH; PA(12:0/12:0); PG(12:0/12:0); PGP(12:0/12:0); Palmityl-CoA; Phosphate; Pyrophosphate; Water

Reactions:
1. Hydrogen Ion + Glycerone phosphate + NADPH => NADP + Glycerol 3-phosphate
2. (2E)-Hexadecenoyl-CoA + Glycerol 3-phosphate => Coenzyme A + 1-palmitoylglycerol 3-phosphate; catalysed by Glycerol-3-phosphate O-acyltransferase (GPT2, SCT1)
3. Palmityl-CoA + 1-palmitoylglycerol 3-phosphate => Coenzyme A + PA(12:0/12:0); catalysed by oleoyl-CoA: lysophosphatidate acyltransferase (LOA1, ALE1, TGL4, SLC1, TGL5)
4. Transport: PA(12:0/12:0) [Endoplasmic Reticulum] => PA(12:0/12:0) [Mitochondrial Outer Membrane]; transporter: ERMES COMPLEX (MMM1, MDM12, MDM10, MDM34)
5. Transport: PA(12:0/12:0) [Mitochondrial Outer Membrane] => PA(12:0/12:0) [Inner Membrane]; transporter: Ups1/Mdm35p heterodimer (UPS1, MDM35)
6. Cytidine triphosphate + Hydrogen Ion + PA(12:0/12:0) => CDP-DG(12:0/12:0) + Pyrophosphate; catalysed by Phosphatidate cytidylyltransferase (CDS1, TAM41); EC 2.7.7.41
7. CDP-DG(12:0/12:0) + Glycerol 3-phosphate => Cytidine monophosphate + PGP(12:0/12:0) + Hydrogen Ion; catalysed by CDP-diacylglycerol--glycerol-3-phosphate 3-phosphatidyltransferase (PGS1); EC 2.7.8.5
8. Water + PGP(12:0/12:0) => PG(12:0/12:0) + Phosphate; catalysed by Phosphatidylglycerophosphatase GEP4, mitochondrial (GEP4); EC 3.1.3.27
9. PG(12:0/12:0) + CDP-DG(20:1(13Z)/26:1(11Z)) => Cytidine monophosphate + Hydrogen Ion + CL(12:0/12:0/20:1(13Z)/26:1(11Z)); catalysed by Cardiolipin synthase (CMP-forming) (CRD1); EC 2.7.8.41
10. CL(12:0/12:0/20:1(13Z)/26:1(11Z)) => CL(12:0/12:0/20:1(13Z)/26:1(11Z)) (the change is not specified)
11. CL(12:0/12:0/20:1(13Z)/26:1(11Z)) => 1-MLCL(0:0/12:0/12:0/20:1(13Z)); catalysed by lipase Cldp1 (CENPK1137D_3078)
12. 1-MLCL(0:0/12:0/12:0/20:1(13Z)) => 2-MLCL(16:0/16:0/16:0/0:0)
13. 2-MLCL(16:0/16:0/16:0/0:0) => 2-MLCL(16:0/16:0/16:0/0:0) (the change is not specified)
14. 2-MLCL(16:0/16:0/16:0/0:0) => CL(12:0/12:0/20:1(13Z)/26:1(11Z)); catalysed by transacylase Taz1p (CENPK1137D_1833)

References:
PMID 8196651, PMID 7961476, PMID 15210723, PMID 7476212, PMID 8789261, PMID 9169874, PMID 11544256, PMID 8196765, PMID 24374639, PMID 7608137, PMID 1332308, PMID 8972579, PMID 8203164